Aromatic Compounds Degradation, Phenylacetyl CoA Catabolom in Pseudomonas putida KT2440
Subsystem of m9-EX_glc_e:7.44-controlContext_Model (extrevaro/e-merlin), a genome-scale metabolic model of Pseudomonas putida KT2440. It holds 4 reactions and 7 genes.
The model file names no subsystems; reactions are grouped by the subsystem or pathway that their identifiers have in BiGG, VMH, KEGG or MetaCyc, so a group may be only a fragment of its pathway.

1. Cytochrome c reductase  pqq dependent
   2 Ferricytochrome c C42H52FeN8O6S2 [cytosol] + Reduced pyrroloquinoline-quinone [periplasm] -> 2 Ferrocytochrome c C42H53FeN8O6S2 [cytosol] + Pyrroloquinoline-quinone [periplasm]
   Genes: PP_2675

2. Glycol dehydrogenase  forward rxn  ethanol   acetaldehyde
   Glycol + Pyrroloquinoline-quinone -> Glycolaldehyde + Reduced pyrroloquinoline-quinone  (periplasm)
   Genes: PP_2674 or PP_2679

3. Phenethylamine pqq  oxidoreductase  deaminating
   H2O + Phenethylamine + Pyrroloquinoline-quinone -> Ammonium + Phenylacetaldehyde + Reduced pyrroloquinoline-quinone  (periplasm)
   Genes: PP_3459 and PP_3460 and PP_3461 and PP_3462

4. PhenylethylalcoholPQQ oxidoreductase
   Phenylethyl alcohol + Pyrroloquinoline-quinone -> Phenylacetaldehyde + Reduced pyrroloquinoline-quinone  (periplasm)
   Genes: PP_2674 or PP_2679